# Non-homologous end-joining - Gordonia sp. YC-JH1
KEGG pathway goc03450
Organism: Gordonia sp. YC-JH1 (Prokaryotes > Bacteria > Actinomycetota > Gordonia)
The steps and any description are KEGG's general ones. This genome's genes are matched to them by orthology.
Class: Genetic Information Processing > Replication and repair

Nonhomologous end joining (NHEJ) eliminates DNA double-strand breaks (DSBs) by direct ligation. NHEJ involves binding of the KU heterodimer to double-stranded DNA ends, recruitment of DNA-PKcs (MRX complex in yeast), processing of ends, and recruitment of the DNA ligase IV (LIG4)-XRCC4 complex, which brings about ligation. A recent study shows that bacteria accomplish NHEJ using just two proteins (Ku and DNA ligase), whereas eukaryotes require many factors. NHEJ repairs DSBs at all stages of the cell cycle, bringing about the ligation of two DNA DSBs without the need for sequence homology, and so is error-prone.

Genes:
  CXX93_03940: Ku protein [K10979]
  CXX93_03935: ATP-dependent DNA ligase [K01971; EC 6.5.1.1]
